28445.10 (emmamglass/ProbioticsAndWomensHealth): Terpenoid backbone biosynthesis
Organism: Mycobacterium intermedium
14 reactions and 15 genes.
The model file names no subsystems; reactions are grouped by the subsystem or pathway that their identifiers have in BiGG, VMH, KEGG or MetaCyc, so a group may be only a fragment of its pathway.
Gene identifiers with a prefix, such as xom:XOO0023, appear to be sequence matches in KEGG and can belong to other species.

1. Protein-S Isoprenylcysteine O-Methyltransferase (rxn33099_c), EC 2.1.1.100
   Protein C-terminal S-farnesyl-L-cysteine + S-Adenosyl-L-methionine ⇌ Protein C-terminal S-farnesyl-L-cysteine methyl ester + S-Adenosyl-homocysteine  (cytosol)
   Genes: xom:XOO0023

2. (E)-4-hydroxy-3-methylbut-2-en-1-yl-diphosphate:oxidized ferredoxin (rxn32619_c), EC 1.17.7.1
   2-C-methyl-D-erythritol2-4-cyclodiphosphate + 2 H+ + 2 Reducedferredoxin ⇌ H2O + 1-Hydroxy-2-methyl-2-butenyl 4-diphosphate + 2 Oxidizedferredoxin  (cytosol)
   Genes: mcz:BN45_51272

3. (E)-4-hydroxy-3-methylbut-2-en-1-yl diphosphate reductase (rxn26481_c), EC 1.17.1.2
   1-Hydroxy-2-methyl-2-butenyl 4-diphosphate + NADH + H+ → DMAPP + H2O + NAD  (cytosol)
   Genes: mkn:MKAN_07965 or mtho:MOTHE_c13140 or sth:STH1670

4. Isopentenylpyrophosphate Isomerase (rxn19936_c), EC 5.3.3.2
   Isopentenyldiphosphate ⇌ DMAPP  (cytosol)
   Genes: mshg:MSG_01531

5. (2E,6E)-farnesyl diphosphate synthetase (rxn38135_c), EC 2.5.1.1
   Isopentenyldiphosphate + DMAPP → PPi + H+ + Geranyldiphosphate  (cytosol)
   Genes: mnv:MNVI_30920 or mkn:MKAN_02765

6. Z-farnesyl diphosphate synthase (rxn14126_c), EC 2.5.1.68
   Isopentenyldiphosphate + Geranyldiphosphate → (2Z,6E)-Farnesyl diphosphate + PPi + H+  (cytosol)
   Genes: mmae:MMARE11_42000

7. (2Z,6E)-farnesyl-diphosphate:isopentenyl-diphosphate farnesylcistransferase (adding 7 isopentenyl units) (rxn16106_c), EC 2.5.1.86
   7 Isopentenyldiphosphate + (2Z,6E)-Farnesyl diphosphate → (2Z,6Z,10Z,14Z,18Z,22Z,26Z,30Z,34E)-Decaprenyl diphosphate + 7 PPi + 7 H+  (cytosol)
   Genes: mul:MUL_3614

8. (2E,6E)-farnesyl diphosphate synthase (rxn38104_c), EC 2.5.1.10
   Isopentenyldiphosphate + Geranyldiphosphate → PPi + H+ + Farnesyldiphosphate  (cytosol)
   Genes: mnv:MNVI_30920 or mkn:MKAN_02765

9. Heppp Synthase (rxn29019_c), EC 2.5.1.30
   Farnesyldiphosphate + 4 Isopentenyldiphosphate → all-trans-Heptaprenyl diphosphate + 4 PPi + 4 H+  (cytosol)
   Genes: mkn:MKAN_18845

10. Trans,Trans-Farnesyl-Diphosphate:Isopentenyl-Diphosphate Farnesyltranstransferase (rxn38099_c), EC 2.5.1.29
   Isopentenyldiphosphate + Farnesyldiphosphate → PPi + H+ + Geranylgeranyl diphosphate  (cytosol)
   Genes: mnv:MNVI_30920 or mkn:MKAN_02765

11. (E)-4-hydroxy-3-methylbut-2-en-1-yl diphosphate reductase (rxn19956_c), EC 1.17.1.2
   NADPH + H+ + 1-Hydroxy-2-methyl-2-butenyl 4-diphosphate → H2O + NADP + Isopentenyldiphosphate  (cytosol)
   Genes: mkn:MKAN_07965 or mtho:MOTHE_c13140 or sth:STH1670

12. 1-Deoxy-D-xylulose-5-phosphate isomeroreductase (rxn19646_c), EC 1.1.1.267
   2-C-methyl-D-erythritol4-phosphate + NADP ⇌ NADPH + H+ + 1-deoxy-D-xylulose5-phosphate  (cytosol)
   Genes: mmi:MMAR_1836 or psim:KR76_10670

13. Cdp-Me Kinase (rxn27525_c), EC 2.7.1.148
   4--cytidine5-diphospho-2-C-methyl-D-erythritol + ATP ⇌ 2-phospho-4--cytidine5-diphospho-2-C-methyl-D-erythritol + ADP + H+  (cytosol)
   Genes: mtur:CFBS_1065

14. 2-C-methyl-D-erythritol 2,4-cyclodiphosphate synthase (rxn28646_c), EC 4.6.1.12
   CMP + 2-C-methyl-D-erythritol2-4-cyclodiphosphate → 2-phospho-4--cytidine5-diphospho-2-C-methyl-D-erythritol  (cytosol)
   Genes: mmi:MMAR_5081